585538.3 (emmamglass/Bacterial_Pathogens_GENRE_Database): D-Glutamine and D-glutamate metabolism
Organism: Helicobacter pylori 83
3 reactions and 3 genes.
The model file names no subsystems; reactions are grouped by the subsystem or pathway that their identifiers have in BiGG, VMH, KEGG or MetaCyc, so a group may be only a fragment of its pathway.
Gene identifiers with a prefix, such as hpx:HMPREF0462_0788, appear to be sequence matches in KEGG and can belong to other species.

- UDP-MurNAc + ATP + L-Alanine → UDP-N-acetylmuramoyl-L-alanine + ADP + Phosphate + H+ in the cytosol. UDP-N-acetylmuramate:L-alanine ligase (ADP-forming) (EC 6.3.2.8), encoded by hpx:HMPREF0462_0788.
- D-Glutamate + UDP-N-acetylmuramoyl-L-alanine + ATP → UDP-N-acetylmuramoyl-L-alanyl-D-glutamate + ADP + Phosphate + H+ in the cytosol. UDP-N-acetylmuramoyl-L-alanine:D-glutamate ligase(ADP-forming) (EC 6.3.2.9), encoded by hpx:HMPREF0462_0925.
- L-Glutamate ⇌ D-Glutamate in the cytosol. Glutamate Racemase (EC 5.1.1.3), encoded by hpx:HMPREF0462_0867.

Genes: hpx:HMPREF0462_0788, hpx:HMPREF0462_0925, hpx:HMPREF0462_0867